UTI89 (AuReMe/MeneVal): N-acetyl-D-galactosamine degradation
Organism: an organism or community that the file does not name
4 reactions and 10 genes.

reaction | equation | compartment | EC | gene rule | PMID
N-acetylglucosamine-6-phosphate deacetylase | H2O + N-acetyl-D-galactosamine 6-phosphate -> D-galactosamine 6-phosphate + acetate | cytosol | - | (UTI89_C3566) or (UTI89_C0671) | -
putative tagatose-6-phosphate ketose/aldose isomerase | D-galactosamine 6-phosphate + H2O -> D-tagatofuranose 6-phosphate + ammonium | cytosol | - | UTI89_C3567 | -
putative tagatose 6-phosphate kinase GatZ | D-tagatofuranose 6-phosphate + ATP -> H+ + D-tagatofuranose 1,6-bisphosphate + ADP | cytosol | - | (UTI89_C2368) or (UTI89_C3561) | -
tagatose-bisphosphate aldolase GatY | D-tagatofuranose 1,6-bisphosphate -> glycerone phosphate + D-glyceraldehyde 3-phosphate | cytosol | - | (UTI89_C3695 and UTI89_C2369) or (UTI89_C3561) or (UTI89_C2368) or (UTI89_C3568 and UTI89_C1100) or (UTI89_C2369) or (UTI89_C3695) or (UTI89_C4464) | -